Cardiolipin Biosynthesis CL(18:0/16:0/22:6(4Z,7Z,10Z,13Z,16Z,19Z)/16:0) (SMP0093434, PW094455)

Organism: Rattus norvegicus
Category: Metabolic

Steps:
1. NADH + Dihydroxyacetone phosphate + Hydrogen Ion => NAD + Glycerol 3-phosphate; enzyme: Glycerol-3-phosphate dehydrogenase [NAD(+)], cytoplasmic (Gpd1l)
2. Stearoyl-CoA + Glycerol 3-phosphate => Coenzyme A + LPA(18:0/0:0); enzyme: Glycerol-3-phosphate acyltransferase 2, mitochondrial (Gpat2)
3. LPA(18:0/0:0) + Palmityl-CoA => Coenzyme A + PA(18:0/16:0); enzyme: 1-acylglycerol-3-phosphate O-acyltransferase 1
4. Transport: PA(18:0/16:0) [Mitochondrial Outer Membrane] => PA(18:0/16:0) [Mitochondrial Inner Membrane]
5. Cytidine triphosphate + PA(18:0/16:0) => Pyrophosphate + CDP-DG(18:0/16:0); enzyme: Phosphatidate cytidylyltransferase (Cds2); EC 2.7.7.41
6. CDP-DG(18:0/16:0) + Glycerol 3-phosphate => Cytidine monophosphate + PGP(18:0/16:0); enzyme: CDP-diacylglycerol--glycerol-3-phosphate 3-phosphatidyltransferase (Pgs1); EC 2.7.8.5
7. Water + PGP(18:0/16:0) => PG(18:0/16:0) + Phosphate; enzyme: Phosphatidylglycerophosphatase and protein-tyrosine phosphatase 1 (Ptpmt1)
8. PG(18:0/16:0) + CDP-DG(22:6(4Z,7Z,10Z,13Z,16Z,19Z)/16:0) => Cytidine monophosphate + CL(18:0/16:0/22:6(4Z,7Z,10Z,13Z,16Z,19Z)/16:0); enzyme: Cardiolipin synthase (CMP-forming) (Crls1)

Linked pathways:
Glycolysis via Dihydroxyacetone phosphate

Proteins:
Phosphatidate cytidylyltransferase (Cds2, G3V8W2); Phosphatidylglycerophosphatase and protein-tyrosine phosphatase 1 (Ptpmt1, G3V7B6); CDP-diacylglycerol--glycerol-3-phosphate 3-phosphatidyltransferase (Pgs1, D4A5W8); Cardiolipin synthase (CMP-forming) (Crls1, Q5U2V5); Glycerol-3-phosphate dehydrogenase [NAD(+)] (Gpd1l, D3ZAP9); Glycerol-3-phosphate acyltransferase 2, mitochondrial (Gpat2, D3ZI76); 1-acylglycerol-3-phosphate O-acyltransferase 1

Metabolites:
CDP-DG(18:0/16:0); CDP-DG(22:6(4Z,7Z,10Z,13Z,16Z,19Z)/16:0); CL(18:0/16:0/22:6(4Z,7Z,10Z,13Z,16Z,19Z)/16:0); Coenzyme A; Cytidine monophosphate; Cytidine triphosphate; Dihydroxyacetone phosphate; Glycerol 3-phosphate; Hydrogen Ion; LPA(18:0/0:0); NAD; NADH; PA(18:0/16:0); PG(18:0/16:0); PGP(18:0/16:0); Palmityl-CoA; Phosphate; Pyrophosphate; Stearoyl-CoA; Water

Description:
Cardiolipin (CL) is an important component of the inner mitochondrial membrane where it constitutes about 20% of the total lipid composition. It is essential for the optimal function of numerous enzymes that are involved in mitochondrial energy metabolism (Wikipedia). Cardiolipin biosynthesis occurs mainly in the mitochondria, but there also exists an alternative synthesis route for CDP-diacylglycerol that takes place in the endoplasmic reticulum. This second route may supplement this pathway. All membrane-localized enzymes are coloured dark green in the image. First, dihydroxyacetone phosphate (or glycerone phosphate) from glycolysis is used by the cytosolic enzyme glycerol-3-phosphate dehydrogenase [NAD(+)] to synthesize sn-glycerol 3-phosphate. Second, the mitochondrial outer membrane enzyme glycerol-3-phosphate acyltransferase esterifies an acyl-group to the sn-1 position of sn-glycerol 3-phosphate to form 1-acyl-sn-glycerol 3-phosphate (lysophosphatidic acid or LPA). Third, the enzyme 1-acyl-sn-glycerol-3-phosphate acyltransferase converts LPA into phosphatidic acid (PA or 1,2-diacyl-sn-glycerol 3-phosphate) by esterifying an acyl-group to the sn-2 position of the glycerol backbone. PA is then transferred to the inner mitochondrial membrane to continue cardiolipin synthesis. Fourth, magnesium-dependent phosphatidate cytidylyltransferase catalyzes the conversion of PA into CDP-diacylglycerol. Fifth, CDP-diacylglycerol--glycerol-3-phosphate 3-phosphatidyltransferase synthesizes phosphatidylglycerophosphate (PGP). Sixth, phosphatidylglycerophosphatase and protein-tyrosine phosphatase dephosphorylates PGP to form phosphatidylglycerol (PG). Last, cardiolipin synthase catalyzes the synthesis of cardiolipin by transferring a phosphatidyl group from a second CDP-diacylglycerol to PG. It requires a divalent metal cation cofactor.